Valine, leucine and isoleucine biosynthesis - Haemophilus influenzae Hi375
KEGG pathway hih00290
Organism: Haemophilus influenzae Hi375 (Prokaryotes > Bacteria > other Gammaproteobacteria > Haemophilus)
Derived from the reference map by orthology, which does not show that the pathway is active here.
Class: Metabolism > Amino acid metabolism

Valine/isoleucine biosynthesis, pyruvate => valine / 2-oxobutanoate => isoleucine (module M00019, complete in this genome)
(1) Pyruvate => (S)-2-Acetolactate. (S)-2-Acetolactate + CO2 <=> 2 Pyruvate (R00226, EC 2.2.1.6). Catalysed by acetolactate synthase I/II/III large subunit: NF38_07715; acetolactate synthase I/III small subunit: ilvH (NF38_07710).
(2) (S)-2-Acetolactate <=> 3-Hydroxy-3-methyl-2-oxobutanoic acid (R05071, EC 1.1.1.86). Catalysed by ketol-acid reductoisomerase: NF38_01720.
(3) 3-Hydroxy-3-methyl-2-oxobutanoic acid <=> (R)-2,3-Dihydroxy-3-methylbutanoate. (R)-2,3-Dihydroxy-3-methylbutanoate + NADP+ <=> 3-Hydroxy-3-methyl-2-oxobutanoic acid + NADPH + H+ (R04440, EC 1.1.1.86). Catalysed by ketol-acid reductoisomerase: NF38_01720.
  Alternative to steps 2-3: (S)-2-Acetolactate => (R)-2,3-Dihydroxy-3-methylbutanoate. (R)-2,3-Dihydroxy-3-methylbutanoate + NADP+ <=> (S)-2-Acetolactate + NADPH + H+ (R04439, EC 1.1.1.86). Catalysed by ketol-acid reductoisomerase: NF38_01720.
(4) (R)-2,3-Dihydroxy-3-methylbutanoate => 3-Methyl-2-oxobutanoic acid. (R)-2,3-Dihydroxy-3-methylbutanoate <=> 3-Methyl-2-oxobutanoic acid + H2O (R04441, EC 4.2.1.9). Catalysed by dihydroxy-acid dehydratase: NF38_01250.
(5) 3-Methyl-2-oxobutanoic acid => L-Valine. L-Valine + 2-Oxoglutarate <=> 3-Methyl-2-oxobutanoic acid + L-Glutamate (R01214, EC 2.6.1.42). Catalysed by branched-chain amino acid aminotransferase: NF38_08180.
(6) New starting compound: 2-Oxobutanoate => (S)-2-Aceto-2-hydroxybutanoate. Pyruvate + 2-Oxobutanoate <=> (S)-2-Aceto-2-hydroxybutanoate + CO2 (R08648, EC 2.2.1.6). Catalysed by acetolactate synthase I/II/III large subunit: NF38_07715; acetolactate synthase I/III small subunit: ilvH.
(7) (S)-2-Aceto-2-hydroxybutanoate <=> (R)-3-Hydroxy-3-methyl-2-oxopentanoate (R05069, EC 1.1.1.86). Catalysed by ketol-acid reductoisomerase: NF38_01720.
(8) (R)-3-Hydroxy-3-methyl-2-oxopentanoate <=> (R)-2,3-Dihydroxy-3-methylpentanoate. (R)-2,3-Dihydroxy-3-methylpentanoate + NADP+ <=> (R)-3-Hydroxy-3-methyl-2-oxopentanoate + NADPH + H+ (R05068, EC 1.1.1.86). Catalysed by ketol-acid reductoisomerase: NF38_01720.
(9) (R)-2,3-Dihydroxy-3-methylpentanoate => (S)-3-Methyl-2-oxopentanoic acid. (R)-2,3-Dihydroxy-3-methylpentanoate <=> (S)-3-Methyl-2-oxopentanoic acid + H2O (R05070, EC 4.2.1.9). Catalysed by dihydroxy-acid dehydratase: NF38_01250.
(10) (S)-3-Methyl-2-oxopentanoic acid => L-Isoleucine. L-Isoleucine + 2-Oxoglutarate <=> (S)-3-Methyl-2-oxopentanoic acid + L-Glutamate (R02199, EC 2.6.1.42). Catalysed by branched-chain amino acid aminotransferase: NF38_08180.

Leucine biosynthesis, 2-oxoisovalerate => 2-oxoisocaproate (module M00432, complete in this genome)
(1) 3-Methyl-2-oxobutanoic acid + Acetyl-CoA => alpha-Isopropylmalate. alpha-Isopropylmalate + CoA <=> Acetyl-CoA + 3-Methyl-2-oxobutanoic acid + H2O (R01213, EC 2.3.3.13). Catalysed by 2-isopropylmalate synthase: NF38_00040.
(2) alpha-Isopropylmalate <=> (2R,3S)-3-Isopropylmalate. alpha-Isopropylmalate <=> 2-Isopropylmaleate + H2O (R03968, EC 4.2.1.33). Catalysed by 3-isopropylmalate/(R)-2-methylmalate dehydratase large subunit: NF38_00030; 3-isopropylmalate/(R)-2-methylmalate dehydratase small subunit: leuD (NF38_00025). Then: (2R,3S)-3-Isopropylmalate <=> 2-Isopropylmaleate + H2O (R04001, EC 4.2.1.33). Catalysed by 3-isopropylmalate/(R)-2-methylmalate dehydratase large subunit: NF38_00030; 3-isopropylmalate/(R)-2-methylmalate dehydratase small subunit: leuD.
(3) (2R,3S)-3-Isopropylmalate => 4-Methyl-2-oxopentanoate. (2R,3S)-3-Isopropylmalate + NAD+ <=> (2S)-2-Isopropyl-3-oxosuccinate + NADH + H+ (R04426, EC 1.1.1.85). Catalysed by 3-isopropylmalate dehydrogenase: NF38_00035. Then: 4-Methyl-2-oxopentanoate + CO2 <=> (2S)-2-Isopropyl-3-oxosuccinate (R01652). Non-enzymatic.

Isoleucine biosynthesis, pyruvate => 2-oxobutanoate (module M00535, partly present)
(1) Pyruvate => (R)-2-Methylmalate. Reaction R07399. No gene is listed for this step.
(2) (R)-2-Methylmalate => 2-Methylmaleate. (R)-2-Methylmalate <=> 2-Methylmaleate + H2O (R03896, EC 4.2.1.35). Catalysed by 3-isopropylmalate/(R)-2-methylmalate dehydratase large subunit: NF38_00030; 3-isopropylmalate/(R)-2-methylmalate dehydratase small subunit: leuD.
(3) 2-Methylmaleate => D-erythro-3-Methylmalate. 2-Methylmaleate + H2O <=> D-erythro-3-Methylmalate (R03898, EC 4.2.1.35). Catalysed by 3-isopropylmalate/(R)-2-methylmalate dehydratase large subunit: NF38_00030; 3-isopropylmalate/(R)-2-methylmalate dehydratase small subunit: leuD.
(4) D-erythro-3-Methylmalate => 2-Oxobutanoate. 2-Oxobutanoate + CO2 + NADH + H+ <=> D-erythro-3-Methylmalate + NAD+ (R00994, EC 1.1.1.85). Catalysed by 3-isopropylmalate dehydrogenase: NF38_00035.

Further reactions
  L-Threonine => 2-Oxobutanoate. L-Threonine <=> 2-Oxobutanoate + Ammonia (R00996, EC 4.3.1.19). Catalysed by threonine dehydratase: NF38_01245.
  3-Methyl-2-oxobutanoic acid <=> L-Valine. L-Valine + Pyruvate <=> 3-Methyl-2-oxobutanoic acid + L-Alanine (R01215, EC 2.6.1.66). Catalysed by alanine-synthesizing transaminase: NF38_03950.
  L-Leucine <=> 4-Methyl-2-oxopentanoate. L-Leucine + 2-Oxoglutarate <=> 4-Methyl-2-oxopentanoate + L-Glutamate (R01090, EC 2.6.1.42). Catalysed by branched-chain amino acid aminotransferase: NF38_08180.

Compounds on the reference map, across all species
Pyruvate; Acetyl-CoA; 2-Oxobutanoate; L-Leucine; 3-Methyl-2-oxobutanoic acid; L-Valine; L-Threonine; 4-Methyl-2-oxopentanoate; L-Isoleucine; (S)-3-Methyl-2-oxopentanoic acid; 2-Methylmaleate; alpha-Isopropylmalate; (R)-2-Methylmalate; 2-Isopropylmaleate; 3-Hydroxy-3-methyl-2-oxobutanoic acid; (2S)-2-Isopropyl-3-oxosuccinate; (R)-2,3-Dihydroxy-3-methylbutanoate; (2R,3S)-3-Isopropylmalate; (S)-2-Aceto-2-hydroxybutanoate; (R)-2,3-Dihydroxy-3-methylpentanoate; (S)-2-Acetolactate; D-erythro-3-Methylmalate; (R)-3-Hydroxy-3-methyl-2-oxopentanoate

Modules complete in this genome
  Valine/isoleucine biosynthesis, pyruvate => valine / 2-oxobutanoate => isoleucine (M00019)
  Isoleucine biosynthesis, threonine => 2-oxobutanoate => isoleucine (M00570)
  Leucine biosynthesis, 2-oxoisovalerate => 2-oxoisocaproate (M00432)

Related pathways
  Glycine, serine and threonine metabolism; Valine, leucine and isoleucine degradation; Pyruvate metabolism
